One subsystem of AGORA2 Klebsiella pneumoniae VAKPC278, a genome-scale metabolic model of Klebsiella pneumoniae VAKPC278, version 2.01: 15 reactions and 27 genes.
Reactions are grouped by the subsystem they have in other AGORA2 strains.

1. Erythrose 4-phosphate dehydrogenase, EC 1.2.1.72
   D-Erythrose 4-phosphate + H2O + NAD+ <-> 4-Phospho-D-erythronate + 2 H+ + NADH  (cytoplasm)
   Genes: Y976_RS23045 or Y976_RS21655 or Y976_RS13055

2. Erythronate 4-phosphate (4per) dehydrogenase, EC 1.1.1.290
   4-Phospho-D-erythronate + NAD+ <-> H+ + NADH + 2-Oxo-3-hydroxy-4-phosphobutanoate  (cytoplasm)
   Genes: 1284827.3.2145_3.peg or 1284827.3.2359_4.peg or 1284827.3.2360_4.peg or 1284827.3.2831_4.peg or 1284827.3.738_4.peg

3. O-Phospho-4-hydroxy-L-threonine:2-oxoglutarate aminotransferase, EC 2.6.1.52
   L-glutamate + 2-Oxo-3-hydroxy-4-phosphobutanoate <-> 2-Oxoglutarate + O-Phospho-4-hydroxy-L-threonine  (cytoplasm)
   Genes: 1284827.3.1487.peg

4. 4-Hydroxy-L-threonine synthase, EC 4.2.3.1
   H2O + O-Phospho-4-hydroxy-L-threonine -> 4-Hydroxy-L-threonine + phosphate  (cytoplasm)
   Genes: WP_002887863.1 or Y976_RS05420

5. NAD-dependent threonine 4-phosphate dehydrogenase, EC 1.1.1.262
   NAD+ + O-Phospho-4-hydroxy-L-threonine <-> 2-Amino-3-oxo-4-phosphonooxybutyrate + H+ + NADH  (cytoplasm)
   Genes: 1284827.3.3069_6.peg or 1284827.3.971_7.peg

6. 4-hydroxythreonine-4-phosphate dehydrogenase, EC 1.1.1.262
   2-Amino-3-oxo-4-phosphonooxybutyrate + H+ -> 3-Amino-2-oxopropyl phosphate + CO2  (cytoplasm)
   Genes: Y976_RS21000 or Y976_RS05210 or WP_004151623.1

7. pyridoxine 5-phosphate synthase, EC 2.6.99.2
   3-Amino-2-oxopropyl phosphate + 1-deoxy-D-xylulose 5-phosphate -> 2 H2O + H+ + Pyridoxine 5-phosphate + phosphate  (cytoplasm)
   Genes: 1284827.3.208.peg

8. Pyridoxine 5-Phosphate Oxidase, EC 1.4.3.5
   O2 + Pyridoxine 5-phosphate -> Hydrogen peroxide + Pyridoxal 5-phosphate  (cytoplasm)
   Genes: 1284827.3.3841.peg

9. Pyridoxal 5-Phosphate Phosphatase, EC 3.1.3.74
   H2O + Pyridoxal 5-phosphate -> phosphate + Pyridoxal  (cytoplasm)
   Genes: 1284827.3.4213_16.peg

10. Pyridoxal Kinase, EC 2.7.1.35
   ATP + Pyridoxal -> ADP + H+ + Pyridoxal 5-phosphate  (cytoplasm)
   Genes: 1284827.3.3238_11.peg or 1284827.3.3839_11.peg

11. pyridoxine 5-phosphate oxidase (anaerboic, EC 1.4.3.5
   NAD+ + Pyridoxine 5-phosphate -> H+ + NADH + Pyridoxal 5-phosphate  (cytoplasm)

12. 4-(phosphonooxy)threonine:NAD oxidoreductase
   NAD+ + O-Phospho-4-hydroxy-L-threonine <-> 3-Amino-2-oxopropyl phosphate + CO2 + NADH  (cytoplasm)
   Genes: Y976_RS21000 or Y976_RS05210 or WP_004151623.1

13. Pyridoxamine Kinase, EC 2.7.1.35
   ATP + Pyridoxamine -> ADP + H+ + Pyridoxamine 5-phosphate  (cytoplasm)
   Genes: WP_020806490.1 or Y976_RS15710 or Y976_RS19615 or WP_002887853.1 or Y976_RS05425

14. Pyridoxamine 5-Phosphate Oxidase, EC 1.4.3.5
   H2O + O2 + Pyridoxamine 5-phosphate -> Hydrogen peroxide + Ammonium + Pyridoxal 5-phosphate  (cytoplasm)
   Genes: Y976_RS19605

15. Pyridoxine Kinase, EC 2.7.1.35
   ATP + Pyridoxine -> ADP + H+ + Pyridoxine 5-phosphate  (cytoplasm)
   Genes: Y976_RS15710 or WP_020806490.1 or Y976_RS19615 or WP_002887853.1 or Y976_RS05425

Subsystem: Vitamin B6 metabolism